Glycine, serine and threonine metabolism in [Clostridium] hylemonae
Subsystem of 89153.9 (emmamglass/ProbioticsAndWomensHealth), a genome-scale metabolic model of [Clostridium] hylemonae. It holds 31 reactions and 57 genes.
The model file names no subsystems; reactions are grouped by the subsystem or pathway that their identifiers have in BiGG, VMH, KEGG or MetaCyc, so a group may be only a fragment of its pathway.
The model names genes by KEGG entries, such as mamo:A6B35_32655. These are probably homologs, not this organism's own genes.

1. Creatine amidinohydrolase (rxn01142_c), EC 3.5.3.3
   Creatine + H2O => Urea + Sarcosine  (cytosol)
   Genes: mamo:A6B35_32655 or apm:HIMB5_00002710

2. SARCOX-RXN (rxn31075_c), EC 1.5.3.1
   Sarcosine + H2O + O2 => Glycine + H2O2 + Formaldehyde  (cytosol)
   Genes: cbol:CGC65_17035 or ctc:CTC_02435 or cpo:COPRO5265_1206

3. Acetyl-Coa:Glycine C-Acetyltransferase (rxn35211_c), EC 2.3.1.29
   Acetyl-CoA + Glycine <=> L-2-Amino-acetoacetate + CoA  (cytosol)
   Genes: csci:HDCHBGLK_00189

4. L-Threonine:NAD+ oxidoreductase (rxn33043_c), EC 1.1.1.103
   NAD + L-Threonine <=> NADH + H+ + L-2-Amino-acetoacetate  (cytosol)
   Genes: csci:HDCHBGLK_00190 or keb:GXN75_09350 or pchi:PC41400_07580 or kpul:GXN76_08505

5. Glycine-Cleavage Complex (Lipoylprotein), Mitochondrial (rxn30384_c), EC 1.4.4.2
   Lipoylprotein + Glycine + H+ <=> CO2 + S-Aminomethyldihydrolipoylprotein  (cytosol)
   Genes: csci:HDCHBGLK_03305 or csci:HDCHBGLK_03304

6. S-Aminomethyldihydrolipoylprotein:(6S)-Tetrahydrofolate Aminomethyltransferase (Ammonia-Forming) (rxn06600_c), EC 2.1.2.10
   S-Aminomethyldihydrolipoylprotein + Tetrahydrofolate <=> Dihydrolipolprotein + NH3 + 5-10-Methylenetetrahydrofolate  (cytosol)
   Genes: csci:HDCHBGLK_03307

7. 5,10-Methylenetetrahydrofolate:glycine hydroxymethyltransferase (rxn38130_c), EC 2.1.2.1
   L-Serine + Tetrahydrofolate <=> H2O + Glycine + 5-10-Methylenetetrahydrofolate  (cytosol)
   Genes: csci:HDCHBGLK_03534

8. Rxn0-5234.M.Chlamyexp.L-Allo-Threonine (rxn38981_c), EC 4.1.2.48, 4.1.2.49, 4.1.2.5
   L-Allothreonine <=> Glycine + Acetaldehyde  (cytosol)
   Genes: csci:HDCHBGLK_00455

9. Threonine Aldolase (rxn35214_c), EC 4.1.2.5
   L-Threonine <=> Glycine + Acetaldehyde  (cytosol)
   Genes: csci:HDCHBGLK_00455

10. dihydrolipoylprotein:NAD+ oxidoreductase (rxn30386_c), EC 1.8.1.4
   NAD + Dihydrolipolprotein <=> NADH + H+ + Lipoylprotein  (cytosol)
   Genes: csci:HDCHBGLK_02184 or tpz:Tph_c17180 or csci:HDCHBGLK_03303

11. R09800 (rxn16641_c), EC 3.5.4.44
   Ectoine + H2O <=> (2S)-2-acetamido-4-aminobutanoate  (cytosol)
   Genes: nbg:DV706_10725 or bfd:NCTC4823_03387 or palg:HFP57_02005 or hadh:FRZ61_08310

12. N2-acetyl-L-2,4-diaminobutanoate amidohydrolase (rxn16642_c), EC 3.5.1.-, 3.5.1.125
   H2O + (2S)-2-acetamido-4-aminobutanoate <=> L-2,4-Diaminobutyrate + Acetate  (cytosol)
   Genes: daa:AKL17_0185

13. L-2,4-diaminobutyrate:2-oxoglutarate 4-aminotransferase (rxn04786_c), EC 2.6.1.-, 2.6.1.76
   L-Glutamate + L-Aspartate4-semialdehyde <=> 2-Oxoglutarate + L-2,4-Diaminobutyrate  (cytosol)
   Genes: thk:CCZ27_04215 or pbh:AAW51_2718

14. 3Php Transaminase (rxn20630_c), EC 2.6.1.52
   phosphoserine + 2-Oxoglutarate <=> L-Glutamate + 3-Phosphonooxypyruvate  (cytosol)
   Genes: csci:HDCHBGLK_02850

15. Phosphoglycerate Dehydrogenase (rxn31801_c), EC 1.1.1.95
   3-Phosphoglycerate + NAD <=> 3-Phosphonooxypyruvate + NADH + H+  (cytosol)
   Genes: ssm:Spirs_0779 or fsl:EJO69_02245 or csci:HDCHBGLK_00752 or csci:HDCHBGLK_02851 or csci:HDCHBGLK_00750 or capr:EQM14_04695 or cmiu:B1H56_03060 or psub:Pelsub_P0993

16. Homoserine Dehydrogenase (rxn27933_c), EC 1.1.1.3
   NAD + L-Homoserine <=> L-Aspartate4-semialdehyde + NADH + H+  (cytosol)
   Genes: csci:HDCHBGLK_03404 or csci:HDCHBGLK_00027

17. Homoserine Dehydrogenase (rxn27932_c), EC 1.1.1.3
   NADP + L-Homoserine <=> NADPH + H+ + L-Aspartate4-semialdehyde  (cytosol)
   Genes: csci:HDCHBGLK_03404 or csci:HDCHBGLK_00027

18. Aspartate-Semialdehyde Dehydrogenase (rxn33374_c), EC 1.2.1.11
   NADPH + H+ + 4-Phospho-L-aspartate <=> NADP + Phosphate + L-Aspartate4-semialdehyde  (cytosol)
   Genes: kci:CKCE_0405 or csci:HDCHBGLK_03225

19. O-Phospho-L-homoserine phospho-lyase (adding water) (rxn31088_c), EC 4.2.3.1, 4.2.99.2
   O-Phospho-L-homoserine + H2O => Phosphate + L-Threonine  (cytosol)
   Genes: csci:HDCHBGLK_00149 or suu:M013TW_1277

20. L-serine dehydratase (rxn30143_c), EC 4.3.1.19
   L-Threonine => 2-Oxobutyrate + NH3  (cytosol)
   Genes: hol:HORIV_61640 or csci:HDCHBGLK_02920

21. Aspartate Kinase (rxn27724_c), EC 2.7.2.4
   ATP + L-Aspartate <=> 4-Phospho-L-aspartate + ADP  (cytosol)
   Genes: nmo:Nmlp_1034 or csci:HDCHBGLK_00025 or csci:HDCHBGLK_03060

22. L-O-Phosphoserine phosphohydrolase (rxn30983_c), EC 3.1.3.3
   H2O + phosphoserine => Phosphate + L-Serine  (cytosol)
   Genes: pow:IJ21_09870 or pcat:Pcatena_05720

23. L-Serine Ammonia-Lyase (rxn32961_c), EC 4.2.1.13, 4.3.1.17, 4.3.1.19
   L-Serine => NH3 + Pyruvate  (cytosol)
   Genes: hol:HORIV_61640 or csci:HDCHBGLK_00626 or csci:HDCHBGLK_00625 or csci:HDCHBGLK_02920

24. L-Serine Hydro-Lyase (Adding Hydrogen Sulfide, L-Cysteine-Forming) (rxn05909_c), EC 4.2.1.22
   L-Serine + H+ + H2S <=> H2O + L-Cysteine  (cytosol)
   Genes: fli:Fleli_2924

25. CYSTATHIONINE-BETA-SYNTHASE-RXN (rxn30635_c), EC 4.2.1.22
   L-Serine + Homocysteine <=> H2O + (2R)-2-azaniumyl-4-{[(2R)-2-azaniumyl-2-carboxylatoethyl]sulfanyl}butanoate  (cytosol)
   Genes: fli:Fleli_2924

26. CYSTAGLY-RXN (rxn30633_c)
   H2O + (2R)-2-azaniumyl-4-{[(2R)-2-azaniumyl-2-carboxylatoethyl]sulfanyl}butanoate => NH3 + L-Cysteine + 2-Oxobutyrate  (cytosol)

27. Tryptophan Synthase (rxn33994_c), EC 4.2.1.20
   L-Serine + Indoleglycerol phosphate <=> H2O + L-Tryptophan + Glyceraldehyde3-phosphate  (cytosol)
   Genes: rix:RO1_08030

28. Cdp-Diacylglycerol:L-Serine 3-Phosphatidyltransferase (rxn06044_c), EC 2.7.8.8
   L-Serine + CDP-diacylglycerol <=> CMP + H+ + ps_BS  (cytosol)
   Genes: csci:HDCHBGLK_00173

29. D-Glycerate Dehydrogenase (rxn27943_c), EC 1.1.1.26, 1.1.1.29, 1.1.1.81
   NAD + Glycerate <=> NADH + H+ + Hydroxypyruvate  (cytosol)
   Genes: bpro:PMF13cell1_02931 or lacy:A4V08_24930 or csci:HDCHBGLK_01758

30. D-Serine Ammonia-Lyase (rxn32727_c), EC 4.3.1.18
   D-Serine => NH3 + Pyruvate  (cytosol)
   Genes: csci:HDCHBGLK_02457

31. Aminoacetone:Oxygen Oxidoreductase(Deaminating) (rxn33386_c), EC 1.4.3.21, 1.4.3.4
   Aminoacetone + H2O + O2 => NH3 + H2O2 + 2-Oxopropanal  (cytosol)
   Genes: req:REQ_00370

Genes: cbol:CGC65_17035, ctc:CTC_02435, cpo:COPRO5265_1206, hol:HORIV_61640, csci:HDCHBGLK_02920, csci:HDCHBGLK_00626, csci:HDCHBGLK_00625, mamo:A6B35_32655, apm:HIMB5_00002710, nbg:DV706_10725, bfd:NCTC4823_03387, palg:HFP57_02005, hadh:FRZ61_08310, ssm:Spirs_0779, fsl:EJO69_02245, csci:HDCHBGLK_00752, csci:HDCHBGLK_02851, csci:HDCHBGLK_00750, capr:EQM14_04695, cmiu:B1H56_03060, psub:Pelsub_P0993, csci:HDCHBGLK_03404, csci:HDCHBGLK_00027, csci:HDCHBGLK_00189, csci:HDCHBGLK_00190, keb:GXN75_09350, pchi:PC41400_07580, kpul:GXN76_08505, csci:HDCHBGLK_03307, csci:HDCHBGLK_03305, csci:HDCHBGLK_03304, daa:AKL17_0185, csci:HDCHBGLK_02184, tpz:Tph_c17180, csci:HDCHBGLK_03303, csci:HDCHBGLK_00149, suu:M013TW_1277, nmo:Nmlp_1034, csci:HDCHBGLK_00025, csci:HDCHBGLK_03060, thk:CCZ27_04215, pbh:AAW51_2718, csci:HDCHBGLK_02850, fli:Fleli_2924, pow:IJ21_09870, pcat:Pcatena_05720, rix:RO1_08030, csci:HDCHBGLK_03534, csci:HDCHBGLK_00455, kci:CKCE_0405, csci:HDCHBGLK_03225, bpro:PMF13cell1_02931, lacy:A4V08_24930, csci:HDCHBGLK_01758, csci:HDCHBGLK_02457, csci:HDCHBGLK_00173, req:REQ_00370